A KEGG organism pathway
Organism: Achromobacter sp. PD1 (Prokaryotes > Bacteria > Betaproteobacteria > Achromobacter)
The steps and any description are KEGG's general ones. This genome's genes are matched to them by orthology.
Only part of this genome's gene assignments is listed here.

Genes:
* dnaE (ACM1PE_05860): DNA polymerase III subunit alpha [K02337; EC 2.7.7.7]
* dnaN (ACM1PE_28935): DNA polymerase III subunit beta [K02338; EC 2.7.7.7]
* ssb (ACM1PE_29765): single-strand DNA-binding protein [K03111]
* mutS (ACM1PE_19040): DNA mismatch repair protein MutS [K03555]
* recJ (ACM1PE_15765): single-stranded-DNA-specific exonuclease [K07462; EC 3.1.-.-]

The pathway described above: Mismatch repair - Achromobacter sp. PD1
KEGG pathway acpd03430
Class: Genetic Information Processing > Replication and repair

DNA mismatch repair (MMR) is a highly conserved biological pathway that plays a key role in maintaining genomic stability. MMR corrects DNA mismatches generated during DNA replication, thereby preventing mutations from becoming permanent in dividing cells. MMR also suppresses homologous recombination and was recently shown to play a role in DNA damage signaling. Defects in MMR are associated with genome-wide instability, predisposition to certain types of cancer including HNPCC, resistance to certain chemotherapeutic agents, and abnormalities in meiosis and sterility in mammalian systems. The Escherichia coli MMR pathway has been extensively studied and is well characterized. In E. coli, the mismatch-activated MutS-MutL-ATP complex licenses MutH to incise the nearest unmethylated GATC sequence. UvrD and an exonuclease generate a gap. This gap is filled by pol III and DNA ligase. The GATC sites are then methylated by Dam. Several human MMR proteins have been identified based on their homology to E. coli MMR proteins. These include human homologs of MutS and MutL. Although E. coli MutS and MutL proteins are homodimers, human MutS and MutL homologs are heterodimers. The role of hemimethylated dGATC sites as a signal for strand discrimination is not conserved from E. coli to human. Human MMR is presumed to be nick-directed in vivo, and is thought to discriminate daughter and template strands using a strand-specific nick.
